Path2Models BMID000000140368: Pentose phosphate pathway
Organism: Chlamydia trachomatis serovar B (strain TZ1A828/OT)
15 reactions and 20 genes.
The model assigns no subsystems; reactions are grouped by the KEGG pathway of their KEGG reaction, so a group may be only a fragment of its pathway. Arrows are two-way because the pipeline did not curate directions.

reaction | equation | compartment | EC | gene rule | PMID
MNXR2184_i: D-fructose-1,6-bisphosphate D-glyceraldehyde-3-phosphate-lyase (glycerone-phosphate-forming) | D-fructofuranose 1,6-bisphosphate(4-) <-> D-glyceraldehyde 3-phosphate + glycerone phosphate | intracellular | 4.1.2.13 | CTB_2091 or MetaCyc_GJU4_226_MONOMER | -
MNXR56324_i: Sedoheptulose-7-phosphate:D-glyceraldehyde-3-phosphate glycolaldehyde transferase | sedoheptulose 7-phosphate(2-) + D-glyceraldehyde 3-phosphate <-> D-xylulose 5-phosphate(2-) + D-ribose 5-phosphate | intracellular | 2.2.1.1 | CTB_7551 or MetaCyc_GJU4_798_MONOMER | -
MNXR55894_i: D-ribose-5-phosphate aldose-ketose-isomerase | D-ribulose 5-phosphate(2-) <-> D-ribose 5-phosphate | intracellular | 5.3.1.20, 5.3.1.6 | CTB_2071 or MetaCyc_GJU4_224_MONOMER | -
MNXR4653_i: D-Ribulose-5-phosphate 3-epimerase | D-xylulose 5-phosphate(2-) <-> D-ribulose 5-phosphate(2-) | intracellular | 5.1.3.1 | CTB_1201 or MetaCyc_GJU4_125_MONOMER | -
MNXR2793_i: 6-phospho-D-gluconate:NADP+ 2-oxidoreductase (decarboxylating) | CO(2) + D-ribulose 5-phosphate(2-) + NADPH <-> 6-phosphonatooxy-D-gluconate + NADP(+) | intracellular | 1.1.1.-, 1.1.1.44 | CTB_0621 or MetaCyc_GJU4_67_MONOMER | -
MNXR4190_i: 6-Phospho-D-glucono-1,5-lactone lactonohydrolase | H2O + 6-O-phosphono-D-glucono-1,5-lactone <-> H(+) + 6-phosphonatooxy-D-gluconate | intracellular | 3.1.1.31 | CTB_1801 or MetaCyc_GJU4_195_MONOMER | -
MNXR2456_i: D-glucose-6-phosphate:NADP+ 1-oxidoreductase | H(+) + 6-O-phosphono-D-glucono-1,5-lactone + NADPH <-> NADP(+) + beta-D-glucose 6-phosphate(2-) | intracellular | 1.1.1.49 | CTB_1791 or MetaCyc_GJU4_194_MONOMER | -
MNXR6501_i: alpha-D-Glucose 6-phosphate ketol-isomerase | alpha-D-glucose 6-phosphate(2-) <-> beta-D-glucose 6-phosphate(2-) | intracellular | 5.1.3.15, 5.3.1.9 | CTB_3761 | -
MNXR6972_i: D-glyceraldehyde 3-phosphate:NADP+ oxidoreductase | H2O + NADP(+) + D-glyceraldehyde 3-phosphate <-> 2 H(+) + 3-phospho-D-glycerate + NADPH | intracellular | 1.2.1.9 | MetaCyc_GJU4_536_MONOMER | -
MNXR35646_i: D-Fructose 6-phosphate:D-glyceraldehyde-3-phosphate glycolaldehyde transferase | D-xylulose 5-phosphate(2-) + D-erythrose 4-phosphate(2-) <-> D-glyceraldehyde 3-phosphate + beta-D-fructofuranose 6-phosphate(2-) | intracellular | 2.2.1.1 | CTB_7551 or MetaCyc_GJU4_798_MONOMER | -
MNXR35645_i: sedoheptulose-7-phosphate:D-glyceraldehyde-3-phosphate glyceronetransferase | D-erythrose 4-phosphate(2-) + beta-D-fructofuranose 6-phosphate(2-) <-> sedoheptulose 7-phosphate(2-) + D-glyceraldehyde 3-phosphate | intracellular | 2.2.1.2 | CTB_3081 or MetaCyc_GJU4_327_MONOMER | -
MNXR39694_i: ATP:D-fructose-6-phosphate 1-phosphotransferase | H(+) + D-fructofuranose 1,6-bisphosphate(4-) + ADP <-> ATP + beta-D-fructofuranose 6-phosphate(2-) | intracellular | 2.7.1.11 | CTB_1991 | -
MNXR35757_i: alpha-D-Glucose 6-phosphate ketol-isomerase | beta-D-fructofuranose 6-phosphate(2-) <-> alpha-D-glucose 6-phosphate(2-) | intracellular | 5.3.1.9 | CTB_3761 or MetaCyc_GJU4_399_MONOMER | -
MNXR39683_i: D-Fructose-1,6-bisphosphate 1-phosphohydrolase | H2O + D-fructofuranose 1,6-bisphosphate(4-) <-> beta-D-fructofuranose 6-phosphate(2-) + phosphate | intracellular | 3.1.3.11 | CTB_1991 | -
MNXR39702_i: ADP:D-fructose-6-phosphate 1-phosphotransferase | H(+) + AMP + D-fructofuranose 1,6-bisphosphate(4-) <-> ADP + beta-D-fructofuranose 6-phosphate(2-) | intracellular | 2.7.1.146 | CTB_1991 | -

Genes: CTB_2091, MetaCyc_GJU4_226_MONOMER, CTB_1991, CTB_3761, MetaCyc_GJU4_399_MONOMER, CTB_7551, MetaCyc_GJU4_798_MONOMER, CTB_2071, MetaCyc_GJU4_224_MONOMER, CTB_1201, MetaCyc_GJU4_125_MONOMER, CTB_0621, MetaCyc_GJU4_67_MONOMER, CTB_1801, MetaCyc_GJU4_195_MONOMER, CTB_1791, MetaCyc_GJU4_194_MONOMER, CTB_3081, MetaCyc_GJU4_327_MONOMER, MetaCyc_GJU4_536_MONOMER